One subsystem of Gut microbiome atlas model msp_0289, a genome-scale metabolic model of Fusobacterium varium (metagenomic species pangenome msp_0289): 11 reactions.
The model file names no subsystems; reactions are grouped by the subsystem or pathway that their identifiers have in BiGG, VMH, KEGG or MetaCyc, so a group may be only a fragment of its pathway.

1. Acetyl-CoA:acetyl-CoA C-acetyltransferase, EC 2.3.1.16, 2.3.1.9
   CoA + Acetoacetyl-CoA => 2 Acetyl-CoA  (cytosol)

2. Palmitoyl-CoA:oxygen 2-oxidoreductase, EC 1.3.3.6, 1.3.99.3, 1.3.99.13, 1.3.99.-
   FADH2 + (2E)-Hexadecenoyl-CoA => FAD + Palmitoyl-CoA  (cytosol)

3. (S)-3-Hydroxybutanoyl-CoA hydro-lyase, EC 4.2.1.17
   (S)-3-Hydroxybutyryl-CoA <=> H2O + Crotonyl-CoA  (cytosol)

4. Butanoyl-CoA:oxygen 2-oxidoreductase, EC 1.3.3.6, 1.3.99.2, 1.3.99.3, 1.3.99.-
   Crotonyl-CoA + FADH2 => FAD + Butyryl-CoA  (cytosol)

5. Octanoyl-CoA:oxygen 2-oxidoreductase, EC 1.3.3.6, 1.3.99.3, 1.3.99.13, 1.3.99.-
   FADH2 + (2E)-Octenoyl-CoA => FAD + Octanoyl-CoA  (cytosol)

6. Lauroyl-CoA:(acceptor) 2,3-oxidoreductase, EC 1.3.3.6, 1.3.99.3, 1.3.99.13, 1.3.99.-
   FADH2 + (2E)-Dodecenoyl-CoA => FAD + Lauroyl-CoA  (cytosol)

7. Tetradecanoyl-CoA:(acceptor) 2,3-oxidoreductase, EC 1.3.3.6, 1.3.99.3, 1.3.99.13, 1.3.99.-
   FADH2 + (2E)-Tetradecenoyl-CoA => FAD + Myristoyl-CoA  (cytosol)

8. Hexanoyl-CoA:(acceptor) 2,3-oxidoreductase, EC 1.3.3.6, 1.3.99.2, 1.3.99.3, 1.3.99.13, 1.3.99.-
   FADH2 + (2E)-Hexenoyl-CoA => FAD + Hexanoyl-CoA  (cytosol)

9. Decanoyl-CoA:(acceptor) 2,3-oxidoreductase, EC 1.3.3.6, 1.3.99.3, 1.3.99.13, 1.3.99.-
   FADH2 + (2E)-Decenoyl-CoA => FAD + Decanoyl-CoA  (cytosol)

10. primary_alcohol:NAD+ oxidoreductase, EC 1.1.1.1, 1.1.1.71
   NADH + H+ + RCHO => NAD + 1-Alcohol  (cytosol)

11. Rubredoxin:NAD+ oxidoreductase, EC 1.18.1.1, 1.18.1.4
   NAD + Reduced rubredoxin <=> NADH + H+ + Oxidized rubredoxin  (cytosol)

Subsystem: Fatty Acid Degradation